Folate Metabolism in Lactobacillus kalixensis DSM 16043
Subsystem of Lactobacillus kalixensis DSM 16043 (Bhagyasri20/ScRNA_seq), a genome-scale metabolic model of Lactobacillus kalixensis DSM 16043. It holds 8 reactions and 7 genes.
The model file names no subsystems; reactions are grouped by the subsystem or pathway that their identifiers have in BiGG, VMH, KEGG or MetaCyc, so a group may be only a fragment of its pathway.

1. Methylenetetrahydrofolate reductase NADPH2
   5-Methyltetrahydrofolate + NADP+ ⇌ 5,10-Methylenetetrahydrofolate + NADPH + H+  (cytosol)

2. Methylenetetrahydrofolate Dehydrogenase (NADP), EC 1.5.1.5
   5,10-Methylenetetrahydrofolate + NADP+ ⇌ 5,10-Methenyltetrahydrofolate + NADPH  (cytosol)
   Genes: (FC46_RS07300 or FC46_RS06400) and (FC46_RS07300 or FC46_RS06400)

3. Methenyltetrahydrofolate Cyclohydrolase, EC 1.5.1.15, 3.5.4.9
   H2O + 5,10-Methenyltetrahydrofolate ⇌ 10-Formyltetrahydrofolate + H+  (cytosol)
   Genes: FC46_RS08035 or ((FC46_RS06400 or FC46_RS07300) and (FC46_RS07300 or FC46_RS06400))

4. Folylpolyglutamate Synthetase (10Fthf)
   10-Formyltetrahydrofolate + ATP-energy + 4 L-glutamate → 10-formyltetrahydrofolate-[Glu](5) + ADP + H+ + 3 H2O + phosphate  (cytosol)
   Genes: FC46_RS01060 and FC46_RS01060

5. Dihydrofolate reductase
   7,8-Dihydrofolate + NADP+ ⇌ Folate + NADPH  (cytosol)
   Genes: FC46_RS04950 or FC46_RS06810

6. TetrahydrofolateL-glutamate gamma-ligase (ADP-forming), EC 6.3.2.17
   ATP-energy + L-glutamate + 5,6,7,8-Tetrahydrofolate → ADP + H+ + phosphate + Tetrahydrofolyl-[Glu](2)  (cytosol)
   Genes: FC46_RS01060 and FC46_RS01060

7. 5-Formethyltetrahydrofolate Cyclo-Ligase, EC 6.3.3.2
   5-formyltetrahydrofolate(2-) + ATP-energy → ADP + 5,10-Methenyltetrahydrofolate + phosphate  (cytosol)
   Genes: FC46_RS07615

8. Formate-Tetrahydrofolate Ligase
   ATP-energy + Formate + 5,6,7,8-Tetrahydrofolate → 10-Formyltetrahydrofolate + ADP + phosphate  (cytosol)
   Genes: FC46_RS08035

Genes: FC46_RS04950, FC46_RS06810, FC46_RS01060, FC46_RS07615, FC46_RS08035, FC46_RS06400, FC46_RS07300